One subsystem of AGORA2 Paenibacillus sp HGF5, a genome-scale metabolic model of Paenibacillus sp HGF5, version 2.01: 53 reactions and 35 genes.
Reactions are grouped by the subsystem they have in other AGORA2 strains.

- 2,3-cyclic UMP(1-) + H2O -> 3-UMP(2-) + H+ in the cytoplasm. 2,3-Cyclic UMP 3-nucleotidohydrolase (EC 3.1.4.16), encoded by HMPREF9412_RS05000.
- 2,3-Cyclic CMP + H2O -> 3-cmp + H+ in the cytoplasm. 2,3-Cyclic CMP 3-nucleotidohydrolase (EC 3.1.4.16), encoded by HMPREF9412_RS05000.
- 2,3-Cyclic AMP + H2O -> 3-AMP(2-) + H+ in the cytoplasm. 2,3-Cyclic AMP 3-nucleotidohydrolase (EC 3.1.4.16), encoded by HMPREF9412_RS05000.
- 2,3-Cyclic GMP + H2O -> 3-GMP + H+ in the cytoplasm. 2,3-Cyclic GMP 3-nucleotidohydrolase (EC 3.1.4.16), encoded by HMPREF9412_RS05000.
- AMP + ATP <-> 2 ADP in the cytoplasm. Adenylate Kinase (EC 2.7.4.3), encoded by HMPREF9412_RS00210.
- ATP -> 3,5-cyclic AMP(1-) + Diphosphate in the cytoplasm. Adenylate Cyclase (EC 4.6.1.1), encoded by HMPREF9412_RS16020 or HMPREF9412_RS21520 or HMPREF9412_RS14755 or HMPREF9412_RS29155 or HMPREF9412_RS29155 or HMPREF9412_RS16020 or HMPREF9412_RS21520 or HMPREF9412_RS14755.
- ADPribose + H2O -> AMP + 2 H+ + alpha-D-Ribose 5-phosphate in the cytoplasm. ADPribose Diphosphatase (EC 3.6.1.13), encoded by HMPREF9412_RS04935 or HMPREF9412_RS28050 or HMPREF9412_RS10570 or HMPREF9412_RS01910 or HMPREF9412_RS05855.
- L-aspartate + GTP + IMP -> N6-(1,2-Dicarboxyethyl)-AMP + GDP + 2 H+ + phosphate in the cytoplasm. Adenylosuccinate Synthase (EC 6.3.4.4), encoded by HMPREF9412_RS10710 or HMPREF9412_RS13460.
- H2O + adenosine 3,5-bismonophosphate(4-) -> AMP + phosphate in the cytoplasm. 3, 5-Bisphosphate Nucleotidase (EC 3.1.3.7, 3.1.3.97), no gene assigned.
- ATP + Cytidine -> ADP + CMP + H+ in the cytoplasm. ATPcytidine 5-Phosphotransferase (EC 2.7.1.213, 2.7.1.48), encoded by HMPREF9412_RS30900 or HMPREF9412_RS06660.
- Cytidine + GTP -> CMP + GDP + H+ in the cytoplasm. cytidine kinase (GTP) (EC 2.7.1.213, 2.7.1.48), encoded by HMPREF9412_RS06660 or HMPREF9412_RS30900.
- ATP + CMP <-> ADP + CDP in the cytoplasm. Cytidylate Kinase (CMP) (EC 2.7.4.14, 2.7.4.25), encoded by HMPREF9412_RS27820.
- ATP + CDP <-> ADP + CTP in the cytoplasm. Nucleoside-Diphosphate Kinase (ATP:CDP) (EC 2.7.4.6), encoded by HMPREF9412_RS27710.
- CDP + Reduced thioredoxin -> dCDP + H2O + Oxidized thioredoxin in the cytoplasm. Ribonucleoside-Diphosphate Reductase (CDP) (EC 1.17.4.1), encoded by HMPREF9412_RS00595 or HMPREF9412_RS21185.
- ATP + dCMP <-> ADP + dCDP in the cytoplasm. Cytidylate Kinase (dCMP) (EC 2.7.4.13, 2.7.4.14, 2.7.4.25), encoded by HMPREF9412_RS27820.
- ATP + dCDP <-> ADP + dCTP in the cytoplasm. Nucleoside-Diphosphate Kinase (ATP:dCDP) (EC 2.7.4.6), encoded by HMPREF9412_RS27710.
- ATP + dGMP <-> ADP + dGDP in the cytoplasm. Deoxyguanylate Kinase (dGMP:ATP) (EC 2.7.4.12, 2.7.4.13, 2.7.4.8), encoded by HMPREF9412_RS15835.
- ATP + dGDP <-> ADP + dGTP in the cytoplasm. Nucleoside-Diphosphate Kinase (ATP:dGDP) (EC 2.7.4.6), encoded by HMPREF9412_RS27710.
- dGTP + H2O -> Deoxyguanosine + triphosphate(5-) in the cytoplasm. Nucleoside triphosphate tripolyhydrolase (EC 3.1.5.1), encoded by HMPREF9412_RS12515 or HMPREF9412_RS05670.
- AMP + triphosphate(5-) <-> ADP + Diphosphate in the cytoplasm. adenylate kinase (Inorganic triphosphate) (EC 2.7.4.3), encoded by HMPREF9412_RS00210.
- ATP + Deoxyuridine -> ADP + dUMP + H+ in the cytoplasm. Deoxyuridine Kinase (ATP:Deoxyuridine) (EC 2.7.1.145, 2.7.1.21), encoded by HMPREF9412_RS14900.
- dUMP + 5,10-Methylenetetrahydrofolate -> 7,8-Dihydrofolate + dTMP in the cytoplasm. Thymidylate Synthase (EC 2.1.1.45), encoded by HMPREF9412_RS00080.
- ATP + dTMP -> ADP + dTDP in the cytoplasm. DTMP Kinase (EC 2.7.4.12, 2.7.4.13, 2.7.4.9), encoded by HMPREF9412_RS12470.
- ATP + dTDP <-> ADP + dTTP in the cytoplasm. Nucleoside-Diphosphate Kinase (ATP:dTDP) (EC 2.7.4.6), encoded by HMPREF9412_RS27710.
- Deoxyuridine + phosphate <-> 2-Deoxy-D-ribose 1-phosphate + uracil in the cytoplasm. Deoxyuridine Phosphorylase (EC 2.4.2.1, 2.4.2.2, 2.4.2.3, 2.4.2.4), encoded by HMPREF9412_RS01550 or HMPREF9412_RS28020 or HMPREF9412_RS29485 or HMPREF9412_RS04505.
- ATP + GMP <-> ADP + GDP in the cytoplasm. Guanylate Kinase (GMP:ATP) (EC 2.7.4.8), encoded by HMPREF9412_RS15835.
- H2O + IMP + NAD+ -> H+ + NADH + Xanthosine 5-phosphate in the cytoplasm. IMP Dehydrogenase (EC 1.1.1.205), encoded by HMPREF9412_RS10740 or HMPREF9412_RS29470.
- H2O + Xanthosine 5-phosphate -> phosphate + xanthosine in the cytoplasm. 5-Nucleotidase (XMP) (EC 3.1.3.5), encoded by HMPREF9412_RS21845.
- phosphate + xanthosine <-> alpha-D-Ribose 1-phosphate + Xanthine in the cytoplasm. Purine-Nucleoside Phosphorylase (Xanthosine) (EC 2.4.2.-, 2.4.2.1), encoded by HMPREF9412_RS01550 or HMPREF9412_RS28020 or HMPREF9412_RS29485.
- Adenosine + phosphate <-> Adenine + alpha-D-Ribose 1-phosphate in the cytoplasm. Purine-Nucleoside Phosphorylase (Adenosine) (EC 2.4.2.1), encoded by HMPREF9412_RS28020 or HMPREF9412_RS01550 or HMPREF9412_RS29485.
- Adenine + H2O + H+ -> Hypoxanthine + Ammonium in the cytoplasm. adenine deaminase (EC 3.5.4.2), encoded by HMPREF9412_RS05545.
- H2O + xanthosine -> D-ribose + Xanthine in the cytoplasm. Xanthosine hydrolase (EC 3.2.2.8), encoded by HMPREF9412_RS18585.
- H2O + Inosine -> Hypoxanthine + D-ribose in the cytoplasm. Inosine hydrolase (EC 3.2.2.8), encoded by HMPREF9412_RS18585.
- ATP + GDP <-> ADP + GTP in the cytoplasm. Nucleoside-Diphosphate Kinase (ATP:GDP) (EC 2.7.4.6), encoded by HMPREF9412_RS27710.
- ATP + UDP <-> ADP + UTP in the cytoplasm. Nucleoside-Diphosphate Kinase (ATP:UDP) (EC 2.7.4.6), encoded by HMPREF9412_RS27710.
- ATP + Ammonium + UTP -> ADP + CTP + 2 H+ + phosphate in the cytoplasm. CTP Synthase (NH3) (EC 6.3.4.2), encoded by HMPREF9412_RS29220.
- Cytidine + UTP -> CMP + H+ + UDP in the cytoplasm. UTPcytidine 5-phosphotransferase (EC 2.7.1.48), encoded by HMPREF9412_RS30900 or HMPREF9412_RS06660.
- dAMP(2-) + H2O -> 2-deoxyadenosine + phosphate in the cytoplasm. 5-Nucleotidase (dAMP) (EC 3.1.3.5, 3.1.3.89), encoded by HMPREF9412_RS21845.
- AMP + H2O -> Adenosine + phosphate in the cytoplasm. 5-Nucleotidase (AMP) (EC 3.1.3.5), encoded by HMPREF9412_RS21845.
- dGMP + H2O -> Deoxyguanosine + phosphate in the cytoplasm. 5-Nucleotidase (dGMP) (EC 3.1.3.5, 3.1.3.89), encoded by HMPREF9412_RS21845.
- GMP + H2O -> Guanosine + phosphate in the cytoplasm. 5-Nucleotidase (GMP) (EC 3.1.3.5), encoded by HMPREF9412_RS21845.
- Guanosine + H2O -> Guanine + D-ribose in the cytoplasm. Guanosine ribohydrolase (EC 3.2.2.1), encoded by HMPREF9412_RS18585.
- ADP + Reduced thioredoxin -> dADP + H2O + Oxidized thioredoxin in the cytoplasm. Ribonucleoside-Diphosphate Reductase (ADP) (EC 1.17.4.1), encoded by HMPREF9412_RS00595 or HMPREF9412_RS21185.
- dATP + GMP <-> dADP + GDP in the cytoplasm. guanylate kinase (GMPdATP) (EC 2.7.4.8), encoded by HMPREF9412_RS15835.
- ATP + dADP <-> ADP + dATP in the cytoplasm. Nucleoside-Diphosphate Kinase (ATP:dADP) (EC 2.7.4.6), encoded by HMPREF9412_RS27710.
- ATP + dAMP(2-) <-> ADP + dADP in the cytoplasm. ATP:AMP Phosphotransferase Ec:2.7.4.11, encoded by HMPREF9412_RS00210.
- GDP + Reduced thioredoxin -> dGDP + H2O + Oxidized thioredoxin in the cytoplasm. Ribonucleoside-Diphosphate Reductase (GDP) (EC 1.17.4.1), encoded by HMPREF9412_RS00595 or HMPREF9412_RS21185.
- Reduced thioredoxin + UDP -> dUDP + H2O + Oxidized thioredoxin in the cytoplasm. Ribonucleoside-Diphosphate Reductase (UDP) (EC 1.17.4.1), encoded by HMPREF9412_RS00595 or HMPREF9412_RS21185.
- ATP + dUDP <-> ADP + dUTP in the cytoplasm. Nucleoside-Diphosphate Kinase (ATP:dUDP) (EC 2.7.4.6), encoded by HMPREF9412_RS27710.
- ATP + Thymidine -> ADP + dTMP + H+ in the cytoplasm. Thymidine Kinase (ATP:Thymidine) (EC 2.7.1.145, 2.7.1.21), encoded by HMPREF9412_RS14900.
- ATP + UMP -> ADP + UDP in the cytoplasm. uridylate kinase (UMP) (EC 2.7.4.22), no gene assigned.
- Cytidine + ITP(3-) -> CMP + H+ + IDP(3-) in the cytoplasm. ITPcytidine 5-phosphotransferase (EC 2.7.4.14), encoded by HMPREF9412_RS27820.
- ATP + IDP(3-) <-> ADP + ITP(3-) in the cytoplasm. Nucleoside-Diphosphate Kinase (ATP:IDP) (EC 2.7.4.6), encoded by HMPREF9412_RS27710.

Genes: HMPREF9412_RS05000, HMPREF9412_RS05545, HMPREF9412_RS00210, HMPREF9412_RS16020, HMPREF9412_RS21520, HMPREF9412_RS14755, HMPREF9412_RS29155, HMPREF9412_RS04935, HMPREF9412_RS28050, HMPREF9412_RS10570, HMPREF9412_RS01910, HMPREF9412_RS05855, HMPREF9412_RS10710, HMPREF9412_RS13460, HMPREF9412_RS29220, HMPREF9412_RS30900, HMPREF9412_RS06660, HMPREF9412_RS27820, HMPREF9412_RS15835, HMPREF9412_RS12470, HMPREF9412_RS14900, HMPREF9412_RS01550, HMPREF9412_RS28020, HMPREF9412_RS29485, HMPREF9412_RS04505, HMPREF9412_RS18585, HMPREF9412_RS10740, HMPREF9412_RS29470, HMPREF9412_RS27710, HMPREF9412_RS21845, HMPREF9412_RS12515, HMPREF9412_RS05670, HMPREF9412_RS00595, HMPREF9412_RS21185, HMPREF9412_RS00080

Subsystem: Nucleotide interconversion